sulfolipid synthesis, prokaryotic pathway in an organism or community that the file does not name
Subsystem of Model Exported from COBRA Toolbox (emilpaulitz/PCM), a genome-scale metabolic model of an organism or community that the file does not name. It holds 3 reactions and 4 genes.

1. sulfoquinovosyl transferase, EC 2.4.1.-
   UDP-6-sulfoquinovose [chloroplast] + [GL0201] DG(18:1(9Z)/16:0), prokaryotic [chloroplastMembrane] => Uridine diphosphate [chloroplast] + H+, proton [chloroplast] + [GL0501] SQDG(18:1(9Z)/16:0), prokaryotic [chloroplastMembrane]
   Genes: ATTsu_0_5G10230

2. omega-6 fatty acid desaturase, chloroplastic, EC 1.14.19.23
   O2, oxygen [chloroplast] + 2 H+, proton [chloroplast] + 2 Reduced ferredoxin [chloroplast] + [GL0501] SQDG(18:1(9Z)/16:0), prokaryotic [chloroplastMembrane] => 2 H2O, water [chloroplast] + 2 Oxidized ferredoxin [chloroplast] + [GL0501] SQDG(18:2(9Z,12Z)/16:0), prokaryotic [chloroplastMembrane]
   Genes: ATTsu_0_4G38190

3. sn-2 acyl-lipid omega-3 desaturase, chloroplastic, EC 1.14.19.35
   O2, oxygen [chloroplast] + 2 H+, proton [chloroplast] + 2 Reduced ferredoxin [chloroplast] + [GL0501] SQDG(18:2(9Z,12Z)/16:0), prokaryotic [chloroplastMembrane] => 2 H2O, water [chloroplast] + 2 Oxidized ferredoxin [chloroplast] + [GL0501] SQDG(18:3(9Z,12Z,15Z)/16:0), prokaryotic [chloroplastMembrane]
   Genes: ATTsu_0_3G20100 or ATTsu_0_5G14410
   Evidence: PMID 15545277

Genes: ATTsu_0_4G38190, ATTsu_0_3G20100, ATTsu_0_5G14410, ATTsu_0_5G10230